One subsystem of 1947574.0 (lanl/friendlyNets), a genome-scale metabolic model of Succinatimonas sp. UBA6849: 6 reactions and 6 genes.
The model file names no subsystems; reactions are grouped by the subsystem or pathway that their identifiers have in BiGG, VMH, KEGG or MetaCyc, so a group may be only a fragment of its pathway.

- D-Tagatose 6-phosphate + ATP => D-Tagatose 1,6-biphosphate + ADP + H+ in the cytosol. ATP:D-tagatose-6-phosphate 1-phosphotransferase (EC 2.7.1.11, 2.7.1.144, 2.7.1.56), encoded by MCI6346655.1.
- UDP-glucose <=> UDP-galactose in the cytosol. UDPglucose 4-epimerase (EC 5.1.3.2), encoded by MCI6345261.1.
- UDP-glucose + D-Galactose 1-phosphate <=> UDP-galactose + Glucose-1-phosphate in the cytosol. UDPglucose:alpha-D-galactose-1-phosphate uridylyltransferase (EC 2.7.7.12), encoded by MCI6345260.1.
- N-Acetyl-D-galactosamine 6-phosphate + H2O <=> D-Galactosamine 6-phosphate + Acetate in the cytosol. N-Acetyl-D-galactosamine 6-phosphate amidohydrolase (EC 3.5.1.25), encoded by MCI6346119.1 or MCI6345149.1.
- ATP + Galactose => ADP + H+ + D-Galactose 1-phosphate in the cytosol. ATP:D-galactose 1-phosphotransferase (EC 2.7.1.6), encoded by MCI6345259.1.
- D-Galactose 1-phosphate + UTP => PPi + UDP-galactose in the cytosol. UTP:alpha-D-galactose-1-phosphate uridylyltransferase (EC 2.7.7.10), encoded by MCI6345260.1.

Subsystem: Galactose metabolism